iCN718 strain model 400667.7: Lipopolysaccharide biosynthesis
Organism: Acinetobacter baumannii strain 400667.7
13 reactions and 13 genes.

1. Arabinose-5-phosphate isomerase, EC 5.3.1.13
   D-Ribulose 5-phosphate ⇌ D-Arabinose 5-phosphate  (cytosol)
   Genes: ABAYE2492

2. 3-deoxy -D-manno-octulosonic -acid 8-phosphate synthase, EC 2.5.1.55
   D-Arabinose 5-phosphate + H2O + Phosphoenolpyruvate → 3-Deoxy-D-manno-octulosonate 8-phosphate + Phosphate  (cytosol)
   Genes: ABAYE1668

3. 3-deoxy-manno-octulosonate-8-phosphatase, EC 3.1.3.45
   H2O + 3-Deoxy-D-manno-octulosonate 8-phosphate → 3-Deoxy-D-manno-2-octulosonate + Phosphate  (cytosol)
   Genes: ABAYE2491

4. 3-deoxy-manno-octulosonate cytidylyltransferase, EC 2.7.7.38
   CTP C9H12N3O14P3 + 3-Deoxy-D-manno-2-octulosonate → CMP-3-deoxy-D-manno-octulosonate + Diphosphate  (cytosol)
   Genes: ABAYE2076

5. 3-deoxy-D-manno-octulosonic acid transferase, EC 2.4.99.12
   CMP-3-deoxy-D-manno-octulosonate + 2,3,2'3'-Tetrakis(beta-hydroxymyristoyl)-D-glucosaminyl-1,6-beta-D-glucosamine 1,4'-bisphosphate → CMP C9H12N3O8P + H+ + KDO-lipid IV(A)  (cytosol)
   Genes: ABAYE0175

6. 3-deoxy-D-manno-octulosonic acid transferase, EC 2.4.99.13
   CMP-3-deoxy-D-manno-octulosonate + KDO-lipid IV(A) → CMP C9H12N3O8P + H+ + KDO(2)-lipid IV(A)  (cytosol)
   Genes: ABAYE0175

7. UNGSA1
   Tetradecanoyl-ACP + UDP-N-acetyl-D-glucosamine → Acyl carrier protein + UDP-3-O-(3-hydroxytetradecanoyl)-N-acetylglucosamine  (cytosol)
   Genes: ABAYE1587

8. UDP-3-O-acetylglucosamine deacetylase, EC 3.5.1.108
   H2O + UDP-3-O-(3-hydroxytetradecanoyl)-N-acetylglucosamine → Acetate + UDP-3-O-(3-hydroxytetradecanoyl)-D-glucosamine  (cytosol)
   Genes: ABAYE0154

9. UNGSA2
   Tetradecanoyl-ACP + UDP-3-O-(3-hydroxytetradecanoyl)-D-glucosamine → Acyl carrier protein + H+ + UDP-2,3-bis(3-hydroxytetradecanoyl)glucosamine  (cytosol)
   Genes: ABAYE1585

10. Lipid A disaccaride synthase, EC 2.4.1.182
   2,3-Bis(3-hydroxytetradecanoyl)-beta-D-glucosaminyl 1-phosphate + UDP-2,3-bis(3-hydroxytetradecanoyl)glucosamine → H+ + Lipid A Disaccharide + UDP C9H11N2O12P2  (cytosol)
   Genes: ABAYE1983

11. Tetraacyldisaccharide 4'kinase, EC 2.7.1.130
   ATP C10H12N5O13P3 + Lipid A Disaccharide → ADP C10H12N5O10P2 + H+ + 2,3,2'3'-Tetrakis(beta-hydroxymyristoyl)-D-glucosaminyl-1,6-beta-D-glucosamine 1,4'-bisphosphate  (cytosol)
   Genes: ABAYE2077

12. UDDH23
   H2O + UDP-2,3-bis(3-hydroxytetradecanoyl)glucosamine → H+ + 2,3-Bis(3-hydroxytetradecanoyl)-beta-D-glucosaminyl 1-phosphate + UMP C9H11N2O9P  (cytosol)
   Genes: ABAYE1453

13. LAULKD
   KDO2-(lauroyl)-lipid4 + Tetradecanoyl-ACP → Acyl carrier protein + KDO(2)-lipid IV(A)  (cytosol)
   Genes: ABAYE0885 or ABAYE3343

Genes: ABAYE0154, ABAYE1983, ABAYE2077, ABAYE0175, ABAYE2492, ABAYE1668, ABAYE2491, ABAYE2076, ABAYE1453, ABAYE1587, ABAYE1585, ABAYE0885, ABAYE3343